adenine and adenosine salvage III in Phycisphaera mikurensis
Subsystem of Phycisphaera-mikurensis (paromita98/RECONSTRUCTION-OF-GENOME-SCALE-METABOLIC-MODEL), a genome-scale metabolic model of Phycisphaera mikurensis. It holds 18 reactions.

- Phosphate + Adenosine <-> Adenine + Ribose 1-phosphate in the cytosol. Adenosine:phosphate alpha-D-ribosyltransferase (EC 2.4.2.1), no gene assigned.
- Adenine + PRPP -> H+ + AMP + PPi in the cytosol. AMP:diphosphate phospho-D-ribosyltransferase (EC 2.4.2.8), no gene assigned.
- Phosphate + Deoxyadenosine <-> Adenine + deoxyribose-1-phosphate in the cytosol. Deoxyadenosine:orthophosphate ribosyltransferase (EC 2.4.2.1), no gene assigned.
- Phosphate + Deoxyguanosine <-> Guanine + deoxyribose-1-phosphate in the cytosol. Deoxyguanosine:orthophosphate ribosyltransferase (EC 2.4.2.1), no gene assigned.
- PRPP + Guanine -> H+ + PPi + GMP in the cytosol. GMP:diphosphate 5-phospho-alpha-D-ribosyltransferase (EC 2.4.2.8), no gene assigned.
- Phosphate + Guanosine <-> Ribose 1-phosphate + Guanine in the cytosol. guanosine:phosphate alpha-D-ribosyltransferase (EC 2.4.2.1), no gene assigned.
- Phosphate + Inosine <-> Ribose 1-phosphate + HYXN in the cytosol. inosine:phosphate alpha-D-ribosyltransferase (EC 2.4.2.1), no gene assigned.
- PRPP + HYXN -> H+ + PPi + IMP in the cytosol. IMP:diphosphate phospho-D-ribosyltransferase (EC 2.4.2.8), no gene assigned.
- Phosphate + Deoxyinosine <-> HYXN + deoxyribose-1-phosphate in the cytosol. Deoxyinosine:orthophosphate ribosyltransferase (EC 2.4.2.1), no gene assigned.
- Phosphate + Deoxyuridine <-> Uracil + deoxyribose-1-phosphate in the cytosol. deoxyuridine:orthophosphate 2-deoxy-D-ribosyltransferase (EC 2.4.2.1), no gene assigned.
- Phosphate + Nebularine <-> Ribose 1-phosphate + Purine in the cytosol. purine-nucleoside:phosphate ribosyltransferase (EC 2.4.2.1), no gene assigned.
- Phosphate + N-Ribosylnicotinamide -> H+ + Ribose 1-phosphate + Nicotinamide in the cytosol. N-Ribosylnicotinamide:orthophosphate ribosyltransferase (EC 2.4.2.1), no gene assigned.
- Phosphate + Nicotinate D-ribonucleoside -> H+ + Ribose 1-phosphate + Niacin in the cytosol. Nicotinate D-ribonucleoside:orthophosphate ribosyltransferase (EC 2.4.2.1), no gene assigned.
- Phosphate + Xanthosine -> Ribose 1-phosphate + XAN in the cytosol. Xanthosine:orthophosphate ribosyltransferase (EC 2.4.2.1), no gene assigned.
- PRPP + XAN -> H+ + PPi + XMP in the cytosol. XMP:pyrophosphate phosphoribosyltransferase (EC 2.4.2.8), no gene assigned.
- PRPP + Mercaptopurine <-> PPi + 6-Thioinosine 5'-monophosphate in the cytosol. 6-thioinosine 5'-monophosphate:diphosphate phospho-D-ribosyltransferase (EC 2.4.2.8), no gene assigned.
- PRPP + 6-Methylmercaptopurine -> PPi + 6-Methylthioinosine-5'-monophosphate in the cytosol. 6-methylthiopurine 5'-monophosphate ribonucleotide:diphosphate phospho-D-ribosyltransferase (EC 2.4.2.8), no gene assigned.
- PRPP + Thioguanine <-> PPi + 6-Thioguanosine monophosphate in the cytosol. 6-thioguanosine monophosphate:diphosphate phospho-D-ribosyltransferase (EC 2.4.2.8), no gene assigned.